Pathway: Microbial metabolism in diverse environments - Dorea formicigenerans
KEGG pathway dfm01120
Organism: Dorea formicigenerans (Prokaryotes > Bacteria > Clostridia > Dorea)
Projected from a reference pathway through KEGG orthologs, so not all of it need apply to this organism.
Class: Pathway map

Pentose phosphate pathway, non-oxidative phase, fructose-6P => ribose-5P (module M00007, complete in this genome)
Step 1: D-Fructose 6-phosphate + D-Glyceraldehyde 3-phosphate <=> D-Erythrose 4-phosphate + D-Xylulose 5-phosphate (R01067, EC 2.2.1.1). Catalysed by transketolase: NQ560_04500, NQ560_04505.
Step 2: D-Erythrose 4-phosphate + D-Fructose 6-phosphate <=> Sedoheptulose 7-phosphate + D-Glyceraldehyde 3-phosphate. Sedoheptulose 7-phosphate + D-Glyceraldehyde 3-phosphate <=> D-Erythrose 4-phosphate + D-Fructose 6-phosphate (R08575, EC 2.2.1.2). Catalysed by transaldolase: fsa (NQ560_14205).
Step 3: Sedoheptulose 7-phosphate + D-Glyceraldehyde 3-phosphate <=> D-Ribose 5-phosphate + D-Xylulose 5-phosphate (R01641, EC 2.2.1.1). Catalysed by transketolase: NQ560_04500, NQ560_04505.
Step 4: D-Xylulose 5-phosphate <=> D-Ribulose 5-phosphate. D-Ribulose 5-phosphate <=> D-Xylulose 5-phosphate (R01529, EC 5.1.3.1). Catalysed by ribulose-phosphate 3-epimerase: rpe (NQ560_11070).
Step 5: D-Ribulose 5-phosphate <=> D-Ribose 5-phosphate. D-Ribose 5-phosphate <=> D-Ribulose 5-phosphate (R01056, EC 5.3.1.6). Catalysed by ribose 5-phosphate isomerase B: rpiB (NQ560_00805).

Phosphate acetyltransferase-acetate kinase pathway, acetyl-CoA => acetate (module M00579, complete in this genome)
Step 1: Acetyl-CoA <=> Acetyl phosphate. Acetyl-CoA + Orthophosphate <=> CoA + Acetyl phosphate (R00230, EC 2.3.1.8). Catalysed by phosphate acetyltransferase: pta (NQ560_08040).
Step 2: Acetyl phosphate <=> Acetate. ATP + Acetate <=> ADP + Acetyl phosphate (R00315, EC 2.7.2.1). Catalysed by acetate kinase: NQ560_08035.

Reductive pentose phosphate cycle (Calvin cycle) (module M00165, partly present)
Step 1: CO2 + D-Ribulose 1,5-bisphosphate <=> 3-Phospho-D-glycerate. Reaction R00024. No gene is listed for this step.
Step 2: 3-Phospho-D-glycerate <=> 3-Phospho-D-glyceroyl phosphate. ATP + 3-Phospho-D-glycerate <=> ADP + 3-Phospho-D-glyceroyl phosphate (R01512, EC 2.7.2.3). Catalysed by phosphoglycerate kinase: NQ560_08210.
Step 3: 3-Phospho-D-glyceroyl phosphate <=> D-Glyceraldehyde 3-phosphate. D-Glyceraldehyde 3-phosphate + Orthophosphate + NAD+ <=> 3-Phospho-D-glyceroyl phosphate + NADH + H+ (R01061, EC 1.2.1.12). Catalysed by glyceraldehyde 3-phosphate dehydrogenase (phosphorylating): gap (NQ560_06255), gap (NQ560_08215).
Step 4: D-Glyceraldehyde 3-phosphate <=> Glycerone phosphate (R01015, EC 5.3.1.1). Catalysed by triosephosphate isomerase (TIM): tpiA (NQ560_08205).
Step 5: D-Glyceraldehyde 3-phosphate + Glycerone phosphate <=> D-Fructose 1,6-bisphosphate. D-Fructose 1,6-bisphosphate <=> Glycerone phosphate + D-Glyceraldehyde 3-phosphate (R01068, EC 4.1.2.13). Catalysed by fructose-bisphosphate aldolase, class II: fba (NQ560_00860).
Step 6: D-Fructose 1,6-bisphosphate <=> D-Fructose 6-phosphate. D-Fructose 1,6-bisphosphate + H2O <=> D-Fructose 6-phosphate + Orthophosphate (R00762, EC 3.1.3.11). Catalysed by fructose-1,6-bisphosphatase III: NQ560_04855, NQ560_09365.
Step 7: D-Fructose 6-phosphate + D-Glyceraldehyde 3-phosphate <=> D-Erythrose 4-phosphate + D-Xylulose 5-phosphate. Reaction R01067 (NQ560_04500, NQ560_04505), as in step 1 of module M00007.
Step 8: D-Erythrose 4-phosphate + Glycerone phosphate <=> Sedoheptulose 1,7-bisphosphate. Sedoheptulose 1,7-bisphosphate <=> Glycerone phosphate + D-Erythrose 4-phosphate (R01829, EC 4.1.2.13). Catalysed by fructose-bisphosphate aldolase, class II: fba.
Step 9: From the product of step 7: D-Erythrose 4-phosphate + D-Fructose 6-phosphate <=> Sedoheptulose 7-phosphate + D-Glyceraldehyde 3-phosphate. Reaction R08575 (fsa), as in step 2 of module M00007.
Step 10: From the product of step 8: Sedoheptulose 1,7-bisphosphate <=> Sedoheptulose 7-phosphate. Reaction R01845. No gene is listed for this step.
Step 11: Sedoheptulose 7-phosphate + D-Glyceraldehyde 3-phosphate <=> D-Ribose 5-phosphate + D-Xylulose 5-phosphate. Reaction R01641 (NQ560_04500, NQ560_04505), as in step 3 of module M00007.
Step 12: D-Ribose 5-phosphate <=> D-Ribulose 5-phosphate. Reaction R01056 (rpiB), as in step 5 of module M00007.
Step 13: From the product of step 11: D-Xylulose 5-phosphate <=> D-Ribulose 5-phosphate. Reaction R01529 (rpe), as in step 4 of module M00007.
Step 14: D-Ribulose 5-phosphate <=> D-Ribulose 1,5-bisphosphate. Reaction R01523. No gene is listed for this step.

Pentose phosphate pathway (Pentose phosphate cycle) (module M00004, partly present)
Step 1: beta-D-Glucose 6-phosphate <=> D-Glucono-1,5-lactone 6-phosphate. Reaction R02736 or R10907. No gene is listed for this step.
Step 2: D-Glucono-1,5-lactone 6-phosphate <=> 6-Phospho-D-gluconate. Reaction R02035. No gene is listed for this step.
Step 3: 6-Phospho-D-gluconate <=> D-Ribulose 5-phosphate. Reaction R01528 or R10221. No gene is listed for this step.
Step 4: D-Ribulose 5-phosphate <=> D-Xylulose 5-phosphate. Reaction R01529 (rpe), as in step 4 of module M00007.
Step 5: From the product of step 3: D-Ribulose 5-phosphate <=> D-Ribose 5-phosphate. Reaction R01056 (rpiB), as in step 5 of module M00007.
Step 6: D-Ribose 5-phosphate + D-Xylulose 5-phosphate <=> Sedoheptulose 7-phosphate + D-Glyceraldehyde 3-phosphate. Reaction R01641 (NQ560_04500, NQ560_04505), as in step 3 of module M00007.
Step 7: Sedoheptulose 7-phosphate + D-Glyceraldehyde 3-phosphate <=> D-Erythrose 4-phosphate + D-Fructose 6-phosphate. Reaction R08575 (fsa), as in step 2 of module M00007.
Step 8: D-Erythrose 4-phosphate + D-Xylulose 5-phosphate <=> D-Fructose 6-phosphate + D-Glyceraldehyde 3-phosphate. Reaction R01067 (NQ560_04500, NQ560_04505), as in step 1 of module M00007.
Step 9: D-Fructose 6-phosphate <=> alpha-D-Glucose 6-phosphate. alpha-D-Glucose 6-phosphate <=> D-Fructose 6-phosphate (R13199, EC 5.3.1.9). Catalysed by glucose-6-phosphate isomerase: NQ560_14670.
Step 10: alpha-D-Glucose 6-phosphate <=> beta-D-Glucose 6-phosphate (R02739, EC 5.3.1.9). Catalysed by glucose-6-phosphate isomerase: NQ560_14670.

Galacturonate degradation, bacteria, galacturonate => pyruvate + glyceraldehyde-3P (module M00631, partly present)
Step 1: D-Galacturonate <=> D-Tagaturonate (R01983, EC 5.3.1.12). Catalysed by glucuronate isomerase: uxaC (NQ560_04570).
Step 2: D-Tagaturonate <=> D-Altronate. D-Altronate + NAD+ <=> D-Tagaturonate + NADH + H+ (R02555, EC 1.1.1.58). Catalysed by tagaturonate reductase: NQ560_04560.
Step 3: D-Altronate <=> 2-Dehydro-3-deoxy-D-gluconate. D-Altronate <=> 2-Dehydro-3-deoxy-D-gluconate + H2O (R01540, EC 4.2.1.7). Catalysed by altronate hydrolase: NQ560_04565.
Step 4: 2-Dehydro-3-deoxy-D-gluconate <=> 2-Dehydro-3-deoxy-6-phospho-D-gluconate. ATP + 2-Dehydro-3-deoxy-D-gluconate <=> ADP + 2-Dehydro-3-deoxy-6-phospho-D-gluconate (R01541, EC 2.7.1.45). Catalysed by 2-dehydro-3-deoxygluconokinase: NQ560_05280.
Step 5: 2-Dehydro-3-deoxy-6-phospho-D-gluconate <=> Pyruvate + D-Glyceraldehyde 3-phosphate. Reaction R05605. No gene is listed for this step.

Further reactions
- Acetyl-CoA <=> Malonyl-CoA. ATP + Acetyl-CoA + HCO3- <=> ADP + Orthophosphate + Malonyl-CoA (R00742, EC 6.4.1.2). Catalysed by acetyl-CoA carboxylase, biotin carboxylase subunit: NQ560_13485, accC (NQ560_13555); acetyl-CoA carboxylase biotin carboxyl carrier protein: accB (NQ560_13495), accB (NQ560_13550).
- Succinate <=> Fumarate. Quinone + Succinate <=> Hydroquinone + Fumarate (R02164, EC 1.3.5.1). Catalysed by succinate dehydrogenase iron-sulfur subunit: NQ560_03685.
- Fumarate <=> (S)-Malate. (S)-Malate <=> Fumarate + H2O (R01082, EC 4.2.1.2). Catalysed by fumarate hydratase subunit alpha: NQ560_00035; fumarate hydratase subunit beta: NQ560_00040.
- Acetaldehyde <=> Acetyl-CoA. Acetaldehyde + CoA + NAD+ <=> Acetyl-CoA + NADH + H+ (R00228, EC 1.2.1.10). Catalysed by acetaldehyde dehydrogenase / alcohol dehydrogenase: adhE (NQ560_01980).
- Acetyl-CoA <=> Pyruvate. 2 Reduced ferredoxin + Acetyl-CoA + CO2 + 2 H+ <=> 2 Oxidized ferredoxin + Pyruvate + CoA (R01196, EC 1.2.7.1). Catalysed by pyruvate ferredoxin oxidoreductase alpha subunit: porA (NQ560_04065); pyruvate ferredoxin oxidoreductase beta subunit: NQ560_04070; pyruvate ferredoxin oxidoreductase delta subunit: NQ560_04060; pyruvate ferredoxin oxidoreductase gamma subunit: NQ560_04055; pyruvate-ferredoxin/flavodoxin oxidoreductase: nifJ (NQ560_11015).
- Acetyl-CoA <=> Pyruvate. Pyruvate + CoA + Oxidized flavodoxin <=> Acetyl-CoA + CO2 + Reduced flavodoxin (R10866, EC 1.2.8.1). Catalysed by pyruvate-ferredoxin/flavodoxin oxidoreductase: nifJ.
- Pyruvate <=> Phosphoenolpyruvate. ATP + Pyruvate + Orthophosphate <=> AMP + Phosphoenolpyruvate + Diphosphate (R00206, EC 2.7.9.1). Catalysed by pyruvate, orthophosphate dikinase: ppdK (NQ560_10885).
- Pyruvate <=> Oxaloacetate. ATP + Pyruvate + HCO3- <=> ADP + Orthophosphate + Oxaloacetate (R00344, EC 6.4.1.1). Catalysed by pyruvate carboxylase: NQ560_03415.
- 2-Oxoglutarate <=> Isocitrate. Isocitrate + NADP+ <=> 2-Oxoglutarate + CO2 + NADPH + H+ (R00267, EC 1.1.1.42). Catalysed by isocitrate dehydrogenase: NQ560_07980.
- Isocitrate <=> cis-Aconitate. Isocitrate <=> cis-Aconitate + H2O (R01900, EC 4.2.1.3). Catalysed by aconitate hydratase: NQ560_14625.
- cis-Aconitate <=> Citrate. Citrate <=> cis-Aconitate + H2O (R01325, EC 4.2.1.3). Catalysed by aconitate hydratase: NQ560_14625.
- Oxaloacetate + Acetyl-CoA <=> Citrate. Citrate + CoA <=> Acetyl-CoA + H2O + Oxaloacetate (R00351, EC 2.3.3.1, 2.3.3.5). Catalysed by citrate synthase: NQ560_00480, NQ560_04900.
- Isocitrate <=> Oxalosuccinate. Isocitrate + NADP+ <=> Oxalosuccinate + NADPH + H+ (R01899, EC 1.1.1.42). Catalysed by isocitrate dehydrogenase: NQ560_07980.
- Oxalosuccinate <=> 2-Oxoglutarate. Oxalosuccinate <=> 2-Oxoglutarate + CO2 (R00268, EC 1.1.1.42). Catalysed by isocitrate dehydrogenase: NQ560_07980.
- 2-Oxoglutarate <=> L-Glutamate. L-Glutamate + NADP+ + H2O <=> 2-Oxoglutarate + Ammonia + NADPH + H+ (R00248, EC 1.4.1.13, 1.4.1.4). Catalysed by glutamate dehydrogenase (NADP+): gdhA (NQ560_06610); glutamate synthase (NADPH) large chain: gltB (NQ560_05315); glutamate synthase (NADPH) small chain: NQ560_05320, gltA (NQ560_07905).
- Glycine <=> L-Serine. 5,10-Methylenetetrahydrofolate + Glycine + H2O <=> Tetrahydrofolate + L-Serine (R00945, EC 2.1.2.1). Catalysed by glycine hydroxymethyltransferase: NQ560_00190, NQ560_06080.
- D-Glycerate <=> 2-Phospho-D-glycerate. D-Glycerate + ATP <=> 2-Phospho-D-glycerate + ADP (R08572, EC 2.7.1.165). Catalysed by glycerate 2-kinase: NQ560_07880.
- 2-Phospho-D-glycerate <=> Phosphoenolpyruvate. 2-Phospho-D-glycerate <=> Phosphoenolpyruvate + H2O (R00658, EC 4.2.1.11). Catalysed by enolase 1/2/3: eno (NQ560_11595).
- Phenylacetic acid <=> Phenylacetyl-CoA. ATP + Phenylacetic acid + CoA <=> AMP + Diphosphate + Phenylacetyl-CoA (R02539, EC 6.2.1.30). Catalysed by phenylacetate-CoA ligase: NQ560_09910, NQ560_10205.
- Formate + Tetrahydrofolate <=> 10-Formyltetrahydrofolate. Tetrahydrofolate + Formate + ATP <=> ADP + Orthophosphate + 10-Formyltetrahydrofolate (R00943, EC 6.3.4.3). Catalysed by formate--tetrahydrofolate ligase: NQ560_13645.
- 10-Formyltetrahydrofolate <=> 5,10-Methenyltetrahydrofolate. 5,10-Methenyltetrahydrofolate + H2O <=> 10-Formyltetrahydrofolate + H+ (R01655, EC 3.5.4.9). Catalysed by methylenetetrahydrofolate dehydrogenase (NADP+) / methenyltetrahydrofolate cyclohydrolase: NQ560_10105.
- 5,10-Methenyltetrahydrofolate <=> 5,10-Methylenetetrahydrofolate. 5,10-Methylenetetrahydrofolate + NADP+ <=> 5,10-Methenyltetrahydrofolate + NADPH (R01220, EC 1.5.1.5). Catalysed by methylenetetrahydrofolate dehydrogenase (NADP+) / methenyltetrahydrofolate cyclohydrolase: NQ560_10105.
- 5,10-Methylenetetrahydrofolate <=> 5-Methyltetrahydrofolate. 5-Methyltetrahydrofolate + NAD+ <=> 5,10-Methylenetetrahydrofolate + NADH + H+ (R07168, EC 1.5.1.54). Catalysed by methylenetetrahydrofolate reductase (NADH): metF (NQ560_08440).
- L-Aspartate <=> 4-Phospho-L-aspartate. ATP + L-Aspartate <=> ADP + 4-Phospho-L-aspartate (R00480, EC 2.7.2.4). Catalysed by aspartate kinase: NQ560_07520, NQ560_09335.
- 4-Phospho-L-aspartate <=> L-Aspartate 4-semialdehyde. L-Aspartate 4-semialdehyde + Orthophosphate + NADP+ <=> 4-Phospho-L-aspartate + NADPH + H+ (R02291, EC 1.2.1.11). Catalysed by aspartate-semialdehyde dehydrogenase: asd (NQ560_07135).
- L-Ribulose 5-phosphate <=> D-Xylulose 5-phosphate (R05850, EC 5.1.3.4). Catalysed by L-ribulose-5-phosphate 4-epimerase: NQ560_02160.
- D-Fructose 6-phosphate <=> D-Fructose 1,6-bisphosphate. ATP + D-Fructose 6-phosphate <=> ADP + D-Fructose 1,6-bisphosphate (R00756, EC 2.7.1.11). Catalysed by 6-phosphofructokinase 1: pfkA (NQ560_13295); ATP-dependent phosphofructokinase / diphosphate-dependent phosphofructokinase: NQ560_12160, NQ560_14230.
- Oxaloacetate <=> Phosphoenolpyruvate. ATP + Oxaloacetate <=> ADP + Phosphoenolpyruvate + CO2 (R00341, EC 4.1.1.49). Catalysed by phosphoenolpyruvate carboxykinase (ATP): pckA (NQ560_13425).
- Sulfite <=> Hydrogen sulfide. Hydrogen sulfide + 3 NADP+ + 3 H2O <=> Sulfite + 3 NADPH + 3 H+ (R00858, EC 1.8.1.2). Catalysed by anaerobic sulfite reductase subunit C: NQ560_04605.
- Acetaldehyde <=> Acetate. Acetaldehyde + NAD+ + H2O <=> Acetate + NADH + H+ (R00710, EC 1.2.1.3). Catalysed by aldehyde dehydrogenase (NAD+): NQ560_03390.
- Acetylene <=> Ethylene. Acetylene + Reduced ferredoxin + 2 H+ + ATP + H2O <=> Ethylene + Oxidized ferredoxin + ADP + Orthophosphate (R05496, EC 1.18.6.1). Catalysed by nitrogenase iron protein NifH: NQ560_02285, NQ560_07035, NQ560_07075.
- Ethylene glycol <=> Glycolaldehyde. Ethylene glycol + NAD+ <=> Glycolaldehyde + NADH + H+ (R01781, EC 1.1.1.77). Catalysed by lactaldehyde reductase: fucO (NQ560_06395).
- Pyruvate <=> Phosphoenolpyruvate. ATP + Pyruvate <=> ADP + Phosphoenolpyruvate (R00200, EC 2.7.1.40). Catalysed by pyruvate kinase: pyk (NQ560_08170).
- Pyruvate <=> Acetyl-CoA. Pyruvate + CoA + NAD+ <=> Acetyl-CoA + CO2 + NADH + H+ (R00209, EC 1.2.1.104). Catalysed by dihydrolipoyl dehydrogenase: lpdA (NQ560_00220).
- Pyruvate <=> Acetyl-CoA. Acetyl-CoA + Formate <=> CoA + Pyruvate (R00212, EC 2.3.1.54). Catalysed by formate C-acetyltransferase: pflB (NQ560_07840).
- L-Glutamate <=> L-Glutamine. 2 L-Glutamate + NADP+ <=> L-Glutamine + 2-Oxoglutarate + NADPH + H+ (R00114, EC 1.4.1.13). Catalysed by glutamate synthase (NADPH) large chain: gltB; glutamate synthase (NADPH) small chain: NQ560_05320, gltA.
- 2-Oxoglutarate <=> Succinyl-CoA. 2-Oxoglutarate + CoA + NAD+ <=> Succinyl-CoA + CO2 + NADH + H+ (R08549, EC 1.2.1.105). Catalysed by dihydrolipoyl dehydrogenase: lpdA.
- L-Glutamate <=> L-Glutamyl-tRNA(Glu). tRNA(Glu) + L-Glutamate + ATP <=> L-Glutamyl-tRNA(Glu) + Diphosphate + AMP (R05578, EC 6.1.1.17). Catalysed by glutamyl-tRNA synthetase: gltX (NQ560_09085).
- Porphobilinogen <=> Hydroxymethylbilane. 4 Porphobilinogen + H2O <=> Hydroxymethylbilane + 4 Ammonia (R00084, EC 2.5.1.61). Catalysed by hydroxymethylbilane synthase: hemC (NQ560_04645).
- 3-Phospho-D-glycerate <=> 3-Phosphonooxypyruvate. 3-Phospho-D-glycerate + NAD+ <=> 3-Phosphonooxypyruvate + NADH + H+ (R01513, EC 1.1.1.95). Catalysed by D-3-phosphoglycerate dehydrogenase / 2-oxoglutarate reductase: NQ560_08885.
- Glycerone phosphate <=> Methylglyoxal. Glycerone phosphate <=> Methylglyoxal + Orthophosphate (R01016, EC 4.2.3.3). Catalysed by methylglyoxal synthase: NQ560_07660.
- D-Fructose 6-phosphate <=> D-Fructose 1,6-bisphosphate. Diphosphate + D-Fructose 6-phosphate <=> Orthophosphate + D-Fructose 1,6-bisphosphate (R00764, EC 2.7.1.90). Catalysed by ATP-dependent phosphofructokinase / diphosphate-dependent phosphofructokinase: NQ560_12160, NQ560_14230.
- D-Ribose 5-phosphate <=> 5-Phospho-alpha-D-ribose 1-diphosphate. ATP + D-Ribose 5-phosphate <=> AMP + 5-Phospho-alpha-D-ribose 1-diphosphate (R01049, EC 2.7.6.1). Catalysed by ribose-phosphate pyrophosphokinase: NQ560_08880, NQ560_14405.
- Glutaconyl-1-CoA <=> Crotonoyl-CoA. Glutaconyl-1-CoA <=> Crotonoyl-CoA + CO2 (R03028, EC 1.3.8.6, 7.2.4.5). Catalysed by carboxybiotin decarboxylase: NQ560_07225; glutaconyl-CoA/methylmalonyl-CoA decarboxylase subunit gamma: NQ560_07220.
- L-Serine <=> O-Acetyl-L-serine. L-Serine + Acetyl-CoA <=> O-Acetyl-L-serine + CoA (R00586, EC 2.3.1.30). Catalysed by serine O-acetyltransferase: cysE (NQ560_06675).
- Hydrogen sulfide + O-Acetyl-L-serine <=> Acetate + L-Cysteine. O-Acetyl-L-serine + Hydrogen sulfide <=> L-Cysteine + Acetate (R00897, EC 2.5.1.47). Catalysed by cysteine synthase: cysK (NQ560_10750).
- L-Serine <=> 5,10-Methylenetetrahydromethanopterin. L-Serine + 5,6,7,8-Tetrahydromethanopterin <=> 5,10-Methylenetetrahydromethanopterin + Glycine + H2O (R09099, EC 2.1.2.1). Catalysed by glycine hydroxymethyltransferase: NQ560_00190, NQ560_06080.
- 2-Phospho-D-glycerate <=> 3-Phospho-D-glycerate (R01518, EC 5.4.2.12). Catalysed by 2,3-bisphosphoglycerate-independent phosphoglycerate mutase: gpmI (NQ560_08195).
- alpha-D-Glucose 6-phosphate <=> beta-D-Fructose 6-phosphate (R02740, EC 5.3.1.9). Catalysed by glucose-6-phosphate isomerase: NQ560_14670.
- L-Aspartate 4-semialdehyde <=> (2S,4S)-4-Hydroxy-2,3,4,5-tetrahydrodipicolinate. L-Aspartate 4-semialdehyde + Pyruvate <=> (2S,4S)-4-Hydroxy-2,3,4,5-tetrahydrodipicolinate + H2O (R10147, EC 4.3.3.7). Catalysed by 4-hydroxy-tetrahydrodipicolinate synthase: dapA (NQ560_09375).
- (S)-Allantoin <=> Allantoate. (S)-Allantoin + H2O <=> Allantoate (R02425, EC 3.5.2.5). Catalysed by allantoinase: allB (NQ560_10870).
- Ammonia <=> L-Glutamine. ATP + L-Glutamate + Ammonia <=> ADP + Orthophosphate + L-Glutamine (R00253, EC 6.3.1.2). Catalysed by glutamine synthetase: NQ560_00865, NQ560_04120.
- (S)-Ureidoglycolate <=> Oxalureate. (S)-Ureidoglycolate + NAD+ <=> Oxalureate + NADH + H+ (R02935, EC 1.1.1.350). Catalysed by ureidoglycolate dehydrogenase (NAD+): allD (NQ560_10850).
- (S)-Ureidoglycolate <=> Oxalureate. (S)-Ureidoglycolate + NADP+ <=> Oxalureate + NADPH + H+ (R02936, EC 1.1.1.154). Catalysed by ureidoglycolate dehydrogenase (NAD+): allD.
- Allantoate <=> (S)-Ureidoglycine. Allantoate + H2O <=> (S)-Ureidoglycine + Ammonia + CO2 (R02423, EC 3.5.3.9). Catalysed by allantoate deiminase: NQ560_10825.
- (S)-Ureidoglycine <=> (S)-Ureidoglycolate. (S)-Ureidoglycine + H2O <=> (S)-Ureidoglycolate + Ammonia (R05554, EC 3.5.3.26). Catalysed by (S)-ureidoglycine aminohydrolase: allE (NQ560_10855).
- Hydrogen sulfide <=> Sulfite. Sulfite + 3 NADH + 3 H+ <=> Hydrogen sulfide + 3 NAD+ + 3 H2O (R10146). Catalysed by anaerobic sulfite reductase subunit C: NQ560_04605.
- Nitrogen <=> Ammonia. 16 ATP + Nitrogen + 8 Reduced ferredoxin + 8 H+ + 16 H2O <=> 16 Orthophosphate + 16 ADP + 8 Oxidized ferredoxin + 2 Ammonia + Hydrogen (R05185, EC 1.18.6.1). Catalysed by nitrogenase iron protein NifH: NQ560_02285, NQ560_07035, NQ560_07075.
- Carbamoyl phosphate <=> Ammonia + CO2. ATP + Ammonia + HCO3- <=> ADP + Carbamoyl phosphate + H2O (R00150, EC 2.7.2.2). Catalysed by carbamate kinase: NQ560_04020, NQ560_10840.
- O-Phospho-L-serine <=> L-Serine. O-Phospho-L-serine + H2O <=> L-Serine + Orthophosphate (R00582, EC 3.1.3.3). Catalysed by phosphoserine / homoserine phosphotransferase: thrH (NQ560_12250).
- Ethanol <=> Acetaldehyde. Ethanol + NAD+ <=> Acetaldehyde + NADH + H+ (R00754, EC 1.1.1.1). Catalysed by acetaldehyde dehydrogenase / alcohol dehydrogenase: adhE.
- D-Fructose 1-phosphate <=> Glycerone phosphate. D-Fructose 1-phosphate <=> Glycerone phosphate + D-Glyceraldehyde (R02568, EC 4.1.2.13). Catalysed by fructose-bisphosphate aldolase, class II: fba.
- alpha-D-Glucose <=> beta-D-Glucose (R01602, EC 5.1.3.3). Catalysed by aldose 1-epimerase: NQ560_13600.
- beta-D-Glucose <=> beta-D-Glucose 6-phosphate. ATP + beta-D-Glucose <=> ADP + beta-D-Glucose 6-phosphate (R01600, EC 2.7.1.2). Catalysed by glucokinase: NQ560_09410.
- alpha-D-Glucose <=> alpha-D-Glucose 6-phosphate. ATP + alpha-D-Glucose <=> ADP + alpha-D-Glucose 6-phosphate (R01786, EC 2.7.1.2). Catalysed by glucokinase: NQ560_09410.
- D-Glucose 1-phosphate <=> alpha-D-Glucose 6-phosphate (R00959, EC 5.4.2.2). Catalysed by phosphoglucomutase: NQ560_13700.
- Butanal <=> Butanoyl-CoA. Butanal + CoA + NAD+ <=> Butanoyl-CoA + NADH + H+ (R01172, EC 1.2.1.10). Catalysed by acetaldehyde dehydrogenase / alcohol dehydrogenase: adhE.
- D-Glucuronate <=> D-Fructuronate (R01482, EC 5.3.1.12). Catalysed by glucuronate isomerase: uxaC.
- L-Homoserine <=> O-Phospho-L-homoserine. ATP + L-Homoserine <=> ADP + O-Phospho-L-homoserine (R01771, EC 2.7.1.39). Catalysed by phosphoserine / homoserine phosphotransferase: thrH.
- O-Phospho-L-homoserine <=> L-Threonine. O-Phospho-L-homoserine + H2O <=> L-Threonine + Orthophosphate (R01466, EC 4.2.3.1). Catalysed by threonine synthase: thrC (NQ560_10720).
- L-Threonine <=> Glycine. L-Threonine <=> Glycine + Acetaldehyde (R00751, EC 4.1.2.48). Catalysed by threonine aldolase: NQ560_02400.
- L-Homoserine <=> L-Aspartate 4-semialdehyde. L-Homoserine + NAD+ <=> L-Aspartate 4-semialdehyde + NADH + H+ (R01773, EC 1.1.1.3). Catalysed by homoserine dehydrogenase: NQ560_06325, NQ560_09340.
- L-Homoserine <=> L-Aspartate 4-semialdehyde. L-Homoserine + NADP+ <=> L-Aspartate 4-semialdehyde + NADPH + H+ (R01775, EC 1.1.1.3). Catalysed by homoserine dehydrogenase: NQ560_06325, NQ560_09340.
- L-Homoserine <=> O-Succinyl-L-homoserine. Succinyl-CoA + L-Homoserine <=> CoA + O-Succinyl-L-homoserine (R01777, EC 2.3.1.46). Catalysed by homoserine O-succinyltransferase/O-acetyltransferase: metA (NQ560_06775).
- (S)-Lactate <=> Pyruvate. (S)-Lactate + NAD+ <=> Pyruvate + NADH + H+ (R00703, EC 1.1.1.27). Catalysed by L-lactate dehydrogenase: NQ560_05485.
- N-Succinyl-LL-2,6-diaminoheptanedioate <=> LL-2,6-Diaminoheptanedioate. N-Succinyl-LL-2,6-diaminoheptanedioate + H2O <=> Succinate + LL-2,6-Diaminoheptanedioate (R02734, EC 3.5.1.18). Catalysed by succinyl-diaminopimelate desuccinylase: NQ560_00770.
- LL-2,6-Diaminoheptanedioate <=> meso-2,6-Diaminoheptanedioate (R02735, EC 5.1.1.7). Catalysed by diaminopimelate epimerase: dapF (NQ560_04130), dapF (NQ560_11510).
- meso-2,6-Diaminoheptanedioate <=> L-Lysine. meso-2,6-Diaminoheptanedioate <=> L-Lysine + CO2 (R00451, EC 4.1.1.20). Catalysed by diaminopimelate decarboxylase: NQ560_08160.
- D-Fructose <=> D-Fructose 1-phosphate. Protein N(pi)-phospho-L-histidine + D-Fructose <=> Protein histidine + D-Fructose 1-phosphate (R03232, EC 2.7.1.202). Catalysed by fructose PTS system EIIBC or EIIC component: NQ560_09875.
- 2-Carboxy-2,5-dihydro-5-oxofuran-2-acetate <=> 2-Oxo-2,3-dihydrofuran-5-acetate. 2-Carboxy-2,5-dihydro-5-oxofuran-2-acetate <=> 2-Oxo-2,3-dihydrofuran-5-acetate + CO2 (R03470, EC 4.1.1.44). Catalysed by 4-carboxymuconolactone decarboxylase: NQ560_03605.
- D-Allose 6-phosphate <=> D-Allulose 6-phosphate (R09030, EC 5.3.1.6). Catalysed by ribose 5-phosphate isomerase B: rpiB.
- O-Phospho-L-serine <=> 3-Phosphonooxypyruvate. O-Phospho-L-serine + 2-Oxoglutarate <=> 3-Phosphonooxypyruvate + L-Glutamate (R04173, EC 2.6.1.52). Catalysed by phosphoserine aminotransferase: serC (NQ560_08890).
- 2,3,4,5-Tetrahydrodipicolinate <=> (2S,4S)-4-Hydroxy-2,3,4,5-tetrahydrodipicolinate. 2,3,4,5-Tetrahydrodipicolinate + NAD+ + H2O <=> (2S,4S)-4-Hydroxy-2,3,4,5-tetrahydrodipicolinate + NADH + H+ (R04198, EC 1.17.1.8). Catalysed by 4-hydroxy-tetrahydrodipicolinate reductase: dapB (NQ560_09370).
- 2,3,4,5-Tetrahydrodipicolinate <=> (2S,4S)-4-Hydroxy-2,3,4,5-tetrahydrodipicolinate. 2,3,4,5-Tetrahydrodipicolinate + NADP+ + H2O <=> (2S,4S)-4-Hydroxy-2,3,4,5-tetrahydrodipicolinate + NADPH + H+ (R04199, EC 1.17.1.8). Catalysed by 4-hydroxy-tetrahydrodipicolinate reductase: dapB.
- N-Succinyl-LL-2,6-diaminoheptanedioate <=> N-Succinyl-2-L-amino-6-oxoheptanedioate. N-Succinyl-LL-2,6-diaminoheptanedioate + 2-Oxoglutarate <=> N-Succinyl-2-L-amino-6-oxoheptanedioate + L-Glutamate (R04475, EC 2.6.1.17). Catalysed by acetylornithine/N-succinyldiaminopimelate aminotransferase: NQ560_11340.
- Chloroacetaldehyde <=> Chloroacetic acid. Chloroacetaldehyde + NAD+ + H2O <=> Chloroacetic acid + NADH + H+ (R05286, EC 1.2.1.3). Catalysed by aldehyde dehydrogenase (NAD+): NQ560_03390.
- trans-3-Chloro-2-propene-1-ol <=> trans-3-Chloroallyl aldehyde. trans-3-Chloro-2-propene-1-ol + NAD+ <=> trans-3-Chloroallyl aldehyde + NADH + H+ (R05233, EC 1.1.1.1). Catalysed by acetaldehyde dehydrogenase / alcohol dehydrogenase: adhE.
- trans-3-Chloroallyl aldehyde <=> trans-3-Chloroacrylic acid. trans-3-Chloroallyl aldehyde + H2O <=> trans-3-Chloroacrylic acid + 2 H+ (R05237, EC 1.2.1.3). Catalysed by aldehyde dehydrogenase (NAD+): NQ560_03390.
- cis-3-Chloro-2-propene-1-ol <=> cis-3-Chloroallyl aldehyde. cis-3-Chloro-2-propene-1-ol + NAD+ <=> cis-3-Chloroallyl aldehyde + NADH + H+ (R05234, EC 1.1.1.1). Catalysed by acetaldehyde dehydrogenase / alcohol dehydrogenase: adhE.
- cis-3-Chloroallyl aldehyde <=> cis-3-Chloroacrylic acid. cis-3-Chloroallyl aldehyde + H2O <=> cis-3-Chloroacrylic acid + 2 H+ (R05238, EC 1.2.1.3). Catalysed by aldehyde dehydrogenase (NAD+): NQ560_03390.
- D-Mannonate <=> 2-Dehydro-3-deoxy-D-gluconate. D-Mannonate <=> 2-Dehydro-3-deoxy-D-gluconate + H2O (R05606, EC 4.2.1.8). Catalysed by mannonate dehydratase: uxuA (NQ560_12460).
- 1-Hydroxymethylnaphthalene <=> 1-Naphthaldehyde. 1-Hydroxymethylnaphthalene + NAD+ <=> 1-Naphthaldehyde + NADH + H+ (R06917, EC 1.1.1.1). Catalysed by acetaldehyde dehydrogenase / alcohol dehydrogenase: adhE.
- (2-Naphthyl)methanol <=> 2-Naphthaldehyde. (2-Naphthyl)methanol + NAD+ <=> 2-Naphthaldehyde + NADH + H+ (R06927, EC 1.1.1.1). Catalysed by acetaldehyde dehydrogenase / alcohol dehydrogenase: adhE.
- 2,4-Diamino-6-nitrotoluene <=> 2,4-Diamino-6-hydroxylaminotoluene (R08034, EC 1.2.7.1). Catalysed by pyruvate ferredoxin oxidoreductase alpha subunit: porA; pyruvate ferredoxin oxidoreductase beta subunit: NQ560_04070; pyruvate ferredoxin oxidoreductase delta subunit: NQ560_04060; pyruvate ferredoxin oxidoreductase gamma subunit: NQ560_04055.

Modules complete in this genome
- Pentose phosphate pathway, non-oxidative phase, fructose-6P => ribose-5P (M00007)
- Phosphate acetyltransferase-acetate kinase pathway, acetyl-CoA => acetate (M00579)

Related pathways
- Glycolysis / Gluconeogenesis; Citrate cycle (TCA cycle); Pentose phosphate pathway; Fructose and mannose metabolism; Ascorbate and aldarate metabolism; Purine metabolism; Glycine, serine and threonine metabolism; Lysine biosynthesis; Lysine degradation; Tyrosine metabolism; Phenylalanine metabolism; Benzoate degradation; Pyruvate metabolism; Chloroalkane and chloroalkene degradation; Naphthalene degradation; Glyoxylate and dicarboxylate metabolism; Methane metabolism; Carbon fixation by Calvin cycle; Other carbon fixation pathways; Vitamin B6 metabolism; Nicotinate and nicotinamide metabolism; Nitrogen metabolism; Sulfur metabolism
